Penicillium chrysogenum genome-scale model (SysBioChalmers/RAVEN), a genome-scale metabolic model of Penicillium chrysogenum: subsystems with one or two reactions

Butanoate metabolism
1. acetoacetate:CoA ligase (AMP-forming), EC 6.2.1.16
   acetoacetate + ATP + coenzyme A -> acetoacetyl-CoA + AMP + diphosphate  (cytosol)
2. (S)-3-hydroxybutanoyl-CoA:NADP+ oxidoreductase, EC 1.1.1.157
   3-hydroxybutyryl-CoA + NADP(+) <-> acetoacetyl-CoA + NADPH  (mitochondria)

Glutamate and glutamine metabolism
1. succinate-semialdehyde:NAD+ oxidoreductase, EC 1.2.1.24
   H2O + NAD(+) + succinate semialdehyde -> NADH + succinate  (mitochondria)
2. succinate-semialdehyde:NADP+ oxidoreductase, EC 1.2.1.16
   H2O + NADP(+) + succinate semialdehyde -> NADPH + succinate  (mitochondria)

Tyrosine metabolism
1. tyrosinase, EC 1.14.18.1
   L-tyrosine + O2 -> H2O + L-dopaquinone  (extracellular)
2. tyrosinase, EC 1.14.18.1
   L-tyrosine + O2 -> H2O + L-dopaquinone  (cytosol)